# Peptidoglycan biosynthesis - Stutzerimonas stutzeri ATCC 17588 = LMG 11199
KEGG pathway psz00550
Organism: Stutzerimonas stutzeri ATCC 17588 = LMG 11199 (Prokaryotes > Bacteria > other Gammaproteobacteria > Stutzerimonas)
Genes are placed on KEGG's reference pathway by orthology. The organism may not use every step.
Class: Metabolism > Glycan biosynthesis and metabolism

Reactions
UDP-N-acetyl-alpha-D-glucosamine => UDP-N-acetyl-3-(1-carboxyvinyl)-D-glucosamine. Phosphoenolpyruvate + UDP-N-acetyl-alpha-D-glucosamine <=> UDP-N-acetyl-3-(1-carboxyvinyl)-D-glucosamine + Orthophosphate (R00660, EC 2.5.1.7). Catalysed by UDP-N-acetylglucosamine 1-carboxyvinyltransferase: murA (PSTAB_0947).
UDP-N-acetyl-3-(1-carboxyvinyl)-D-glucosamine => UDP-N-acetylmuramate. UDP-N-acetylmuramate + NAD+ <=> UDP-N-acetyl-3-(1-carboxyvinyl)-D-glucosamine + NADH + H+ (R03191, EC 1.3.1.98). Catalysed by UDP-N-acetylmuramate dehydrogenase: murB (PSTAB_2613).
UDP-N-acetylmuramate => UDP-N-acetylmuramoyl-L-alanine. ATP + UDP-N-acetylmuramate + L-Alanine <=> ADP + Orthophosphate + UDP-N-acetylmuramoyl-L-alanine (R03193, EC 6.3.2.8). Catalysed by UDP-N-acetylmuramate--alanine ligase: murC (PSTAB_0986).
UDP-N-acetylmuramoyl-L-alanine => UDP-N-acetylmuramoyl-L-alanyl-D-glutamate. ATP + UDP-N-acetylmuramoyl-L-alanine + D-Glutamate <=> ADP + Orthophosphate + UDP-N-acetylmuramoyl-L-alanyl-D-glutamate (R02783, EC 6.3.2.9). Catalysed by UDP-N-acetylmuramoylalanine--D-glutamate ligase: murD (PSTAB_0983).
UDP-N-acetylmuramoyl-L-alanyl-gamma-D-glutamyl-L-lysine + D-Alanyl-D-alanine => UDPMurNAc(oyl-L-Ala-D-gamma-Glu-L-Lys-D-Ala-D-Ala). ATP + UDP-N-acetylmuramoyl-L-alanyl-gamma-D-glutamyl-L-lysine + D-Alanyl-D-alanine <=> ADP + Orthophosphate + UDPMurNAc(oyl-L-Ala-D-gamma-Glu-L-Lys-D-Ala-D-Ala) (R04573, EC 6.3.2.10). Catalysed by UDP-N-acetylmuramoyl-tripeptide--D-alanyl-D-alanine ligase: murF (PSTAB_0981).
UDPMurNAc(oyl-L-Ala-D-gamma-Glu-L-Lys-D-Ala-D-Ala) + di-trans,poly-cis-Undecaprenyl phosphate => MurAc(oyl-L-Ala-D-gamma-Glu-L-Lys-D-Ala-D-Ala)-diphospho-undecaprenol. UDPMurNAc(oyl-L-Ala-D-gamma-Glu-L-Lys-D-Ala-D-Ala) + di-trans,poly-cis-Undecaprenyl phosphate <=> UMP + MurAc(oyl-L-Ala-D-gamma-Glu-L-Lys-D-Ala-D-Ala)-diphospho-undecaprenol (R05629, EC 2.7.8.13). Catalysed by phospho-N-acetylmuramoyl-pentapeptide-transferase: mraY (PSTAB_0982).
MurAc(oyl-L-Ala-D-gamma-Glu-L-Lys-D-Ala-D-Ala)-diphospho-undecaprenol => Undecaprenyl-diphospho-N-acetylmuramoyl-(N-acetylglucosamine)-L-alanyl-gamma-D-glutamyl-L-lysyl-D-alanyl-D-alanine. MurAc(oyl-L-Ala-D-gamma-Glu-L-Lys-D-Ala-D-Ala)-diphospho-undecaprenol + UDP-N-acetyl-alpha-D-glucosamine <=> Undecaprenyl-diphospho-N-acetylmuramoyl-(N-acetylglucosamine)-L-alanyl-gamma-D-glutamyl-L-lysyl-D-alanyl-D-alanine + UDP (R05662, EC 2.4.1.227). Catalysed by UDP-N-acetylglucosamine--N-acetylmuramyl-(pentapeptide) pyrophosphoryl-undecaprenol N-acetylglucosamine transferase: murG (PSTAB_0985).
UDP-N-acetylmuramoyl-L-alanyl-D-glutamate => UDP-N-acetylmuramoyl-L-alanyl-gamma-D-glutamyl-meso-2,6-diaminopimelate. ATP + UDP-N-acetylmuramoyl-L-alanyl-D-glutamate + meso-2,6-Diaminoheptanedioate <=> ADP + Orthophosphate + UDP-N-acetylmuramoyl-L-alanyl-gamma-D-glutamyl-meso-2,6-diaminopimelate (R02788, EC 6.3.2.13). Catalysed by UDP-N-acetylmuramoyl-L-alanyl-D-glutamate--2,6-diaminopimelate ligase: murE (PSTAB_0980).
UDP-N-acetylmuramoyl-L-alanyl-gamma-D-glutamyl-meso-2,6-diaminopimelate + D-Alanyl-D-alanine => UDP-N-acetylmuramoyl-L-alanyl-D-glutamyl-6-carboxy-L-lysyl-D-alanyl-D-alanine. ATP + UDP-N-acetylmuramoyl-L-alanyl-gamma-D-glutamyl-meso-2,6-diaminopimelate + D-Alanyl-D-alanine <=> ADP + Orthophosphate + UDP-N-acetylmuramoyl-L-alanyl-D-glutamyl-6-carboxy-L-lysyl-D-alanyl-D-alanine (R04617, EC 6.3.2.10). Catalysed by UDP-N-acetylmuramoyl-tripeptide--D-alanyl-D-alanine ligase: murF.
UDP-N-acetylmuramoyl-L-alanyl-D-glutamyl-6-carboxy-L-lysyl-D-alanyl-D-alanine + di-trans,poly-cis-Undecaprenyl phosphate => Undecaprenyl-diphospho-N-acetylmuramoyl-L-alanyl-D-glutamyl-meso-2,6-diaminopimeloyl-D-alanyl-D-alanine. UDP-N-acetylmuramoyl-L-alanyl-D-glutamyl-6-carboxy-L-lysyl-D-alanyl-D-alanine + di-trans,poly-cis-Undecaprenyl phosphate <=> UMP + Undecaprenyl-diphospho-N-acetylmuramoyl-L-alanyl-D-glutamyl-meso-2,6-diaminopimeloyl-D-alanyl-D-alanine (R05630, EC 2.7.8.13). Catalysed by phospho-N-acetylmuramoyl-pentapeptide-transferase: mraY.
Undecaprenyl-diphospho-N-acetylmuramoyl-L-alanyl-D-glutamyl-meso-2,6-diaminopimeloyl-D-alanyl-D-alanine => Undecaprenyl-diphospho-N-acetylmuramoyl-(N-acetylglucosamine)-L-alanyl-D-glutamyl-meso-2,6-diaminopimeloyl-D-alanyl-D-alanine. Undecaprenyl-diphospho-N-acetylmuramoyl-L-alanyl-D-glutamyl-meso-2,6-diaminopimeloyl-D-alanyl-D-alanine + UDP-N-acetyl-alpha-D-glucosamine <=> Undecaprenyl-diphospho-N-acetylmuramoyl-(N-acetylglucosamine)-L-alanyl-D-glutamyl-meso-2,6-diaminopimeloyl-D-alanyl-D-alanine + UDP (R05032, EC 2.4.1.227). Catalysed by UDP-N-acetylglucosamine--N-acetylmuramyl-(pentapeptide) pyrophosphoryl-undecaprenol N-acetylglucosamine transferase: murG.
UDP-N-acetyl-3-(1-carboxyvinyl)-D-glucosamine => UDP-N-acetylmuramate. UDP-N-acetylmuramate + NADP+ <=> UDP-N-acetyl-3-(1-carboxyvinyl)-D-glucosamine + NADPH + H+ (R03192, EC 1.3.1.98). Catalysed by UDP-N-acetylmuramate dehydrogenase: murB.
D-Alanine <=> D-Alanyl-D-alanine. ATP + 2 D-Alanine <=> ADP + Orthophosphate + D-Alanyl-D-alanine (R01150, EC 6.3.2.4). Catalysed by D-alanine-D-alanine ligase: PSTAB_0987.
trans,trans-Farnesyl diphosphate => di-trans,poly-cis-Undecaprenyl diphosphate. trans,trans-Farnesyl diphosphate + 8 Isopentenyl diphosphate <=> di-trans,poly-cis-Undecaprenyl diphosphate + 8 Diphosphate (R06447, EC 2.5.1.31). Catalysed by undecaprenyl diphosphate synthase: uppS (PSTAB_1445).
di-trans,poly-cis-Undecaprenyl diphosphate => di-trans,poly-cis-Undecaprenyl phosphate. di-trans,poly-cis-Undecaprenyl diphosphate + H2O <=> di-trans,poly-cis-Undecaprenyl phosphate + Orthophosphate (R05627, EC 3.6.1.27). Catalysed by undecaprenyl-diphosphatase: PSTAB_2095, PSTAB_3017.

Other genes on the map
mtgA (PSTAB_3942): monofunctional biosynthetic peptidoglycan transglycosylase [K03814; EC 2.4.99.28]
ponA (PSTAB_0589): penicillin-binding protein 1A [K05366; EC 2.4.99.28, 3.4.16.4]
mrcB (PSTAB_3308): penicillin-binding protein [K05365; EC 2.4.99.28, 3.4.16.4]
mrdA (PSTAB_3736): penicillin-binding protein 2 [K05515; EC 3.4.16.4]
ftsI (PSTAB_0979): penicillin-binding protein 3 [K03587; EC 3.4.16.4]
dacA (PSTAB_3732): D-alanyl-D-alanine carboxypeptidase [K07258; EC 3.4.16.4]
dacB (PSTAB_2285): D-alanyl-D-alanine carboxypeptidase [K07259; EC 3.4.16.4, 3.4.21.-]
